linamarin degradation in an organism or community that the file does not name
Subsystem of 380_genome (pavan-kumar-s/community_modelling), a genome-scale metabolic model of an organism or community that the file does not name. It holds 15 reactions and 1 gene.

- H2O + CELB → 2 beta-D-Glucose in the cytosol. cellobiose glucohydrolase (EC 3.2.1.21), encoded by NODE_1_86694_84376.
- H2O + CELB → 2 D-Glucose in the cytosol. cellobiose glucohydrolase (EC 3.2.1.21), encoded by NODE_1_86694_84376.
- H2O + alpha-Methyl-D-glucoside ⇌ D-Glucose + Methanol in the cytosol. beta-glucosidase (methyl-alpha-D-glucoside) (EC 3.2.1.21), encoded by NODE_1_86694_84376.
- H2O + beta-Methylglucoside ⇌ D-Glucose + Methanol in the cytosol. beta-glucosidase (EC 3.2.1.21), encoded by NODE_1_86694_84376.
- H2O + beta-D-Glucosyl-2-coumarinate → D-Glucose + 2-Coumarinate in the cytosol. beta-D-Glucosyl-2-coumarinate glucohydrolase (EC 3.2.1.21), encoded by NODE_1_86694_84376.
- H2O + D-Glucoside → D-Glucose + ROH in the cytosol. D-Glucoside glucohydrolase (EC 3.2.1.21), encoded by NODE_1_86694_84376.
- H2O + Cyanoglycoside → D-Glucose + Cyanohydrin in the cytosol. Cyanoglycoside glucohydrolase (EC 3.2.1.21), encoded by NODE_1_86694_84376.
- H2O + beta-Cellobiose → 2 beta-D-Glucose in the cytosol. cellobiose glucohydrolase (EC 3.2.1.21), encoded by NODE_1_86694_84376.
- H2O + alpha-Cellobiose → 2 ALPHA-D-GLUCOSE in the cytosol. cellobiose glucohydrolase (EC 3.2.1.21), encoded by NODE_1_86694_84376.
- H2O + Cyanoglycoside → beta-D-Glucose + Cyanohydrin in the cytosol. Cyanoglycoside glucohydrolase (EC 3.2.1.21), encoded by NODE_1_86694_84376.
- H2O + Cyanoglycoside → Cyanohydrin + ALPHA-D-GLUCOSE in the cytosol. Cyanoglycoside glucohydrolase (EC 3.2.1.21), encoded by NODE_1_86694_84376.
- H2O + beta-D-Glucosyl-2-coumarinate → beta-D-Glucose + 2-Coumarinate in the cytosol. beta-D-Glucosyl-2-coumarinate glucohydrolase (EC 3.2.1.21), encoded by NODE_1_86694_84376.
- H2O + beta-D-Glucosyl-2-coumarinate → 2-Coumarinate + ALPHA-D-GLUCOSE in the cytosol. beta-D-Glucosyl-2-coumarinate glucohydrolase (EC 3.2.1.21), encoded by NODE_1_86694_84376.
- H2O + Cellulose → beta-D-Glucose in the cytosol. 1,4-beta-D-Glucan glucohydrolase (EC 3.2.1.21), encoded by NODE_1_86694_84376.
- 499 H2O + Cellulose-e0 → 500 D-Glucose in the extracellular space. Extracellular cellulose degradation (EC 3.2.1.21), encoded by NODE_1_86694_84376.